palmitoleate biosynthesis II (plants and bacteria) in an organism or community that the file does not name
Subsystem of MAGs_co_1157 (ParkinsonLab/ChickenGIT_modeling), a genome-scale metabolic model of an organism or community that the file does not name. It holds 6 reactions and 1 gene.

1. Dodecanoyl-[acyl-carrier-protein] hydrolase, EC 3.1.2.21
   H2O + Dodecanoyl-ACP → H+ + ACP + ddca  (cytosol)
   Genes: MAGs_co_1157_fna17_30646_28361
   KEGG R04014; MetaNetX MNXR108591

2. fatty-acyl-ACP hydrolase, EC 3.1.2.14
   H2O + Decanoyl-ACP → H+ + ACP + Decanoate  (cytosol)
   KEGG R08158; MetaNetX MNXR111735

3. fatty-acyl-ACP hydrolase, EC 3.1.2.14
   H2O + Myristoyl-ACP → H+ + ACP + Myristic acid  (cytosol)
   KEGG R08159; MetaNetX MNXR111736

4. fatty-acyl-ACP hydrolase, EC 3.1.2.14
   H2O + Octanoyl-ACP → H+ + ACP + octanoate  (cytosol)
   KEGG R08157; MetaNetX MNXR111734

5. fatty-acyl-ACP hydrolase, EC 3.1.2.14
   H2O + Octadecanoyl-ACP → H+ + ACP + ocdca  (cytosol)

6. RXN-9548, EC 3.1.2.14
   H2O + Stearoyl-[acyl-carrier protein] → H+ + ACP + ocdca  (cytosol)